One subsystem of 1316413.3 (emmamglass/PATHGENN), a genome-scale metabolic model of Streptococcus salivarius: 3 reactions and 3 genes.
The model file names no subsystems; reactions are grouped by the subsystem or pathway that their identifiers have in BiGG, VMH, KEGG or MetaCyc, so a group may be only a fragment of its pathway.
Identifiers like pkb:B4V02_20495 are KEGG genes, often of other species, which seem to stand in for this genome's matching genes.

1. D-xylose:NADP+ 1-oxidoreductase, EC 1.1.1.179
   beta-D-Xylose + NADP <=> D-Xylonolactone + NADPH + H+  (cytosol)
   Genes: pkb:B4V02_20495

2. GALU, EC 2.7.7.9
   UTP + Glucose-1-phosphate <=> PPi + UDP-glucose  (cytosol)
   Genes: stj:SALIVA_1903

3. D-Altronate:NAD+ 3-oxidoreductase, EC 1.1.1.58
   D-Altronate + NAD <=> D-Tagaturonate + NADH + H+  (cytosol)
   Genes: sbu:SpiBuddy_3010

Subsystem: Pentose and glucuronate interconversions